Path2Models BMID000000141717: Sphingolipid metabolism
Organism: Flavobacterium branchiophilum (strain FL-15)
2 reactions and 2 genes.
The model assigns no subsystems; reactions are grouped by the KEGG pathway of their KEGG reaction, so a group may be only a fragment of its pathway. Arrows are two-way because the pipeline did not curate directions.

1. UDP-glucose:N-acylsphingosine D-glucosyltransferase (MNXR56950_i), EC 2.4.1.80
   H(+) + UDP + beta-D-glucosyl-(1<->1)-ceramide <=> N-acylsphingosine + UDP-D-glucose(2-)  (intracellular)
   Genes: FBFL15_1323 or FBFL15_1324

2. D-Glucosyl-N-acylsphingosine glucohydrolase (MNXR14480_i), EC 3.2.1.45, 3.2.1.62
   H2O + beta-D-glucosyl-(1<->1)-ceramide <=> N-acylsphingosine + D-glucopyranose  (intracellular)
   Genes: FBFL15_1323 or FBFL15_1324

Genes: FBFL15_1323, FBFL15_1324